Carotenoid biosynthesis in an organism or community that the file does not name
Subsystem of bg11-EX_photon_e127.48-EX_fe2_e6.61eminus05-EX_fe3_e6.02eminus05-wt_28h_mv_30Context_Model (extrevaro/e-merlin), a genome-scale metabolic model of an organism or community that the file does not name. It holds 13 reactions and 7 genes.
The model file names no subsystems; reactions are grouped by the subsystem or pathway that their identifiers have in BiGG, VMH, KEGG or MetaCyc, so a group may be only a fragment of its pathway.

1. Geranylgeranyl-diphosphate geranylgeranyl-diphosphate geranylgeranyltransferase, EC 2.5.1.32, 2.5.1.99
   2 Geranylgeranyl diphosphate C20H33O7P2 -> Diphosphate + Prephytoene diphosphate  (cytosol)
   Genes: SGL_RS08445

2. Prephytoene diphosphate geranylgeranyl-diphosphategeranylgeranyltransferase
   Prephytoene diphosphate -> Diphosphate + All-trans-Phytoene  (cytosol)
   Genes: SGL_RS08445

3. Phytoene dehydrogenase(2)
   NADP+ + All-trans-Phytoene -> H+ + NADPH + All-trans-Phytofluene  (cytosol)
   Genes: SGL_RS08440

4. Phytofluene dehydrogenase
   NAD+ + All-trans-Phytofluene -> H+ + NADH + Zeta-Carotene  (cytosol)
   Genes: SGL_RS08440

5. Zeta-carotene desaturase
   H+ + NADPH + O2 + Zeta-Carotene -> 2 H2O + NADP+ + Neurosporene  (cytosol)
   Genes: SGL_RS11330 and SGL_RS16540

6. Zeta-carotene desaturase(2)
   H+ + NADPH + O2 + Neurosporene -> 2 H2O + NADP+ + Lycopene  (cytosol)
   Genes: SGL_RS11330 and SGL_RS16540

7. Lycopene cyclase, EC 5.5.1.19
   Lycopene -> Gamma-Carotene  (cytosol)
   Genes: SGL_RS12160

8. Gamma carotene bcyclase, EC 5.5.1.19
   Gamma-Carotene -> Beta-Carotene  (cytosol)
   Genes: SGL_RS12160

9. Beta-carotene hydroxylase
   H+ + NADPH + O2 + Beta-Carotene -> H2O + NADP+ + Beta-Cryptoxanthin  (cytosol)
   Genes: SGL_RS06460

10. Beta-carotene hydroxylase
   H+ + NADPH + O2 + Beta-Cryptoxanthin -> H2O + NADP+ + Zeaxanthin  (cytosol)
   Genes: SGL_RS06460

11. Beta-carotene ketolase, EC 1.13.99, 1.14.99
   O2 + Beta-Carotene -> H2O + Echinenone  (cytosol)
   Genes: SGL_RS15345

12. Phytofluene dehydrogenase(2)
   NADP+ + All-trans-Phytofluene -> H+ + NADPH + Zeta-Carotene  (cytosol)
   Genes: SGL_RS08440

13. Phytoene dehydrogenase
   NAD+ + All-trans-Phytoene -> H+ + NADH + All-trans-Phytofluene  (cytosol)
   Genes: SGL_RS08440

Genes: SGL_RS06460, SGL_RS15345, SGL_RS12160, SGL_RS08445, SGL_RS08440, SGL_RS11330, SGL_RS16540